De Novo Triacylglycerol Biosynthesis TG(a-25:0/16:0/i-13:0) (SMP0110756, PW111799)

Organism: Bos taurus
Category: Metabolic
Propagated by homology from PW039802

Description
A triglyceride (TG, triacylglycerol, TAG, or triacylglyceride) is an ester derived from glycerol and three fatty acids. Triglycerides are the main constituents of body fat in humans and other animals, as well as vegetable fat. They are also present in the blood to enable the bidirectional transference of adipose fat and blood glucose from the liver, and are a major component of human skin oils (Wikipedia). De novo biosynthesis of triglycerides is also known as the phosphatidic acid pathway, and it is mainly associated with the liver and adipose tissue. All membrane-localized enzymes are coloured dark green in the image. First, dihydroxyacetone phosphate (or glycerone phosphate) from glycolysis is used by the cytosolic enzyme glycerol-3-phosphate dehydrogenase [NAD(+)] to synthesize sn-glycerol 3-phosphate. Second, the mitochondrial outer membrane enzyme glycerol-3-phosphate acyltransferase esterifies an acyl-group to the sn-1 position of sn-glycerol 3-phosphate to form 1-acyl-sn-glycerol 3-phosphate (lysophosphatidic acid or LPA). The next three steps are localized to the endoplasmic reticulum membrane. The enzyme 1-acyl-sn-glycerol-3-phosphate acyltransferase converts LPA into phosphatidic acid (1,2-diacyl-sn-glycerol 3-phosphate) by esterifying an acyl-group to the sn-2 position of the glycerol backbone. Next, magnesium-dependent phosphatidate phosphatase catalyzes the conversion of phosphatidic acid into diacylglycerol. Last, the enzyme diacylglycerol O-acyltransferase synthesizes triacylglycerol from diacylglycerol and a fatty acyl-CoA.

Proteins
Glycerol-3-phosphate dehydrogenase [NAD(+)], cytoplasmic (GPD1, Q5EA88); Dihydroxyacetone phosphate acyltransferase (GNPAT, A4IF87); Lipin 1 (LPIN1, E1BPE8); Diacylglycerol O-acyltransferase 1 (DGAT1, Q8MK44); 1-acyl-sn-glycerol-3-phosphate acyltransferase alpha (AGPAT1, Q95JH2)

Metabolites
Anteisopentacosanoyl-CoA; Coenzyme A; DG(a-25:0/16:0/0:0); Dihydroxyacetone phosphate; Glycerol 3-phosphate; Hydrogen Ion; Isotridecanoyl-CoA; LPA(a-25:0/0:0); NAD; NADH; PA(a-25:0/16:0); Palmityl-CoA; Phosphate; TG(a-25:0/16:0/i-13:0); Water

Reactions
1. NADH + Dihydroxyacetone phosphate + Hydrogen Ion => NAD + Glycerol 3-phosphate; catalyst: Glycerol-3-phosphate dehydrogenase [NAD(+)], cytoplasmic (GPD1)
2. Anteisopentacosanoyl-CoA + Glycerol 3-phosphate => Coenzyme A + LPA(a-25:0/0:0); catalyst: Dihydroxyacetone phosphate acyltransferase (GNPAT)
3. Transport: LPA(a-25:0/0:0) [Mitochondrial Outer Membrane] => LPA(a-25:0/0:0) [Endoplasmic Reticulum Membrane]
4. LPA(a-25:0/0:0) + Palmityl-CoA => Coenzyme A + PA(a-25:0/16:0); catalyst: 1-acyl-sn-glycerol-3-phosphate acyltransferase alpha (AGPAT1)
5. PA(a-25:0/16:0) + Water => DG(a-25:0/16:0/0:0) + Phosphate; catalyst: Lipin 1 (LPIN1)
6. DG(a-25:0/16:0/0:0) + Isotridecanoyl-CoA => TG(a-25:0/16:0/i-13:0) + Coenzyme A; catalyst: Diacylglycerol O-acyltransferase 1 (DGAT1)

Linked pathways
Glycolysis via Dihydroxyacetone phosphate

References
PMID 8944226